Cardiolipin Biosynthesis CL(a-15:0/21:0/24:0/25:0) (SMP0252977)

Organism: Homo sapiens
Category: Metabolite Pathway / Metabolic

Description:
Cardiolipin (CL) is an important component of the inner mitochondrial membrane where it constitutes about 20% of the total lipid composition. It is essential for the optimal function of numerous enzymes that are involved in mitochondrial energy metabolism (Wikipedia). Cardiolipin biosynthesis occurs mainly in the mitochondria, but there also exists an alternative synthesis route for CDP-diacylglycerol that takes place in the endoplasmic reticulum. This second route may supplement this pathway. All membrane-localized enzymes are coloured dark green in the image. First, dihydroxyacetone phosphate (or glycerone phosphate) from glycolysis is used by the cytosolic enzyme glycerol-3-phosphate dehydrogenase [NAD(+)] to synthesize sn-glycerol 3-phosphate. Second, the mitochondrial outer membrane enzyme glycerol-3-phosphate acyltransferase esterifies an acyl-group to the sn-1 position of sn-glycerol 3-phosphate to form 1-acyl-sn-glycerol 3-phosphate (lysophosphatidic acid or LPA). Third, the enzyme 1-acyl-sn-glycerol-3-phosphate acyltransferase converts LPA into phosphatidic acid (PA or 1,2-diacyl-sn-glycerol 3-phosphate) by esterifying an acyl-group to the sn-2 position of the glycerol backbone. PA is then transferred to the inner mitochondrial membrane to continue cardiolipin synthesis. Fourth, magnesium-dependent phosphatidate cytidylyltransferase catalyzes the conversion of PA into CDP-diacylglycerol. Fifth, CDP-diacylglycerol--glycerol-3-phosphate 3-phosphatidyltransferase synthesizes phosphatidylglycerophosphate (PGP). Sixth, phosphatidylglycerophosphatase and protein-tyrosine phosphatase dephosphorylates PGP to form phosphatidylglycerol (PG). Last, cardiolipin synthase catalyzes the synthesis of cardiolipin by transferring a phosphatidyl group from a second CDP-diacylglycerol to PG. It requires a divalent metal cation cofactor.

References:
PMID 16678169, PMID 21173190, PMID 22409430, PMID 18238778, PMID 16460752, PMID 24549054, PMID 7772607, PMID 14702039, PMID 17974005